115711.10 (emmamglass/PATHGENN): genome-scale metabolic model of Chlamydia pneumoniae AR39
File 115711.10.sbml in the GitHub repository emmamglass/PATHGENN.

The model has 637 reactions, 706 metabolites and 274 genes. Metabolites by compartment: cytosol 654, extracellular 52.
The model file names no subsystems; reactions are grouped by the subsystem or pathway that their identifiers have in BiGG, VMH, KEGG or MetaCyc, so a group may be only a fragment of its pathway.

Subsystems (reactions, genes):
- Reactions with no subsystem: 76, 36
- Exchange and demand reactions: 53, 0
- Pyrimidine metabolism: 50, 23
- Purine metabolism: 46, 31
- Transport: 45, 0
- Fatty acid biosynthesis: 38, 9
- Glycolysis / Gluconeogenesis: 18, 15
- Porphyrin and chlorophyll metabolism: 14, 17
- Lipopolysaccharide biosynthesis: 11, 11
- Cysteine and methionine metabolism: 11, 6
- Pentose phosphate pathway: 10, 10
- Lysine biosynthesis: 10, 8
- Ubiquinone and other terpenoid-quinone biosynthesis: 10, 6
- Terpenoid backbone biosynthesis: 10, 10
- Phenylalanine, tyrosine and tryptophan biosynthesis: 10, 8
- One carbon pool by folate: 10, 5
- Riboflavin metabolism: 9, 7
- Citrate cycle (TCA cycle): 9, 11
- Arginine and proline metabolism: 9, 6
- Folate biosynthesis: 9, 4
- Amino sugar and nucleotide sugar metabolism: 7, 6
- Glycine, serine and threonine metabolism: 7, 8
- Pantothenate and CoA biosynthesis: 6, 2
- Glycerophospholipid metabolism: 6, 8
- Biotin metabolism: 6, 6
- Alanine, aspartate and glutamate metabolism: 6, 5
- Fructose and mannose metabolism: 6, 7
- Nicotinate and nicotinamide metabolism: 6, 4
- Fatty acid elongation: 6, 1
- Valine, leucine and isoleucine degradation: 6, 3
- Phenylalanine metabolism: 5, 4
- Peptidoglycan biosynthesis: 5, 4
- Drug metabolism - other enzymes: 4, 6
- Toluene degradation: 4, 2
- Selenocompound metabolism: 4, 8
- Chlorocyclohexane and chlorobenzene degradation: 4, 1
- Sulfur metabolism: 4, 3
- Galactose metabolism: 4, 1
- Aminobenzoate degradation: 3, 4
- Starch and sucrose metabolism: 3, 4
- Thiamine metabolism: 3, 2
- Lipoic acid metabolism: 3, 3
- Chloroalkane and chloroalkene degradation: 3, 1
- Methane metabolism: 3, 3
- Glycerolipid metabolism: 3, 1
- Monoterpenoid biosynthesis: 3, 1
- Pyruvate metabolism: 2, 2
- D-Glutamine and D-glutamate metabolism: 2, 2
- Glutathione metabolism: 2, 2
- Aminoacyl-tRNA biosynthesis: 2, 3
- Glyoxylate and dicarboxylate metabolism: 2, 2
- Carbon fixation in photosynthetic organisms: 2, 2
- Vitamin B6 metabolism: 2, 1
- Valine, leucine and isoleucine biosynthesis: 2, 1
- Tryptophan metabolism: 2, 2
- Phenylpropanoid biosynthesis: 2, 1
- archaetidylserine and archaetidylethanolamine biosynthesis: 2, 0
- enterobacterial common antigen biosynthesis: 1, 1
- Sphingolipid metabolism: 1, 1
- Steroid hormone biosynthesis: 1, 1
- C5-Branched dibasic acid metabolism: 1, 2
- Penicillin and cephalosporin biosynthesis: 1, 1
- cyanate degradation: 1, 1
- glycerol degradation V: 1, 1
- pyruvate fermentation to acetate and lactate I: 1, 4
- Nitrogen metabolism: 1, 1
- Kdo transfer to lipid IVA III (Chlamydia): 1, 1
- superpathway of (Kdo)2-lipid A biosynthesis: 1, 1
- Benzoate degradation: 1, 1
- Fatty Acid Degradation: 1, 1
- Limonene and pinene degradation: 1, 1
- superpathway of cytosolic glycolysis (plants), pyruvate dehydrogenase and TCA cycle: 1, 4
- Styrene degradation: 1, 1
- Biosynthesis of ansamycins: 1, 1
- Biosynthesis of unsaturated fatty acids: 1, 1
- molybdenum cofactor biosynthesis: 1, 1
- Ascorbate and aldarate metabolism: 1, 1
- Caprolactam degradation: 1, 1
- nitrogen fixation II (flavodoxin): 1, 0
- iron reduction and absorption: 1, 0
- assimilatory sulfate reduction II: 1, 0
- hydrogen sulfide biosynthesis II (mammalian): 1, 0
- Tyrosine metabolism: 1, 0
- Pentose and glucuronate interconversions: 1, 0
- L-lysine biosynthesis I: 1, 0
- superpathway of phospholipid biosynthesis I (bacteria): 1, 0
- nitrite-dependent anaerobic methane oxidation: 1, 0
- hydrogen production I: 1, 0
- nitrate reduction I (denitrification): 1, 0
- 4-aminophenol degradation: 1, 0
- Bisphenol degradation: 1, 0
- formaldehyde assimilation I (serine pathway): 1, 0
- nitrogen fixation I (ferredoxin): 1, 0
- L-methionine biosynthesis IV (archaea): 1, 0

Biomass reaction Biomass Reaction: 0.4 Protein biosynthesis + 0.15 RNA transcription + 0.05 DNA replication + 0.05 Lipid + 0.2 Cofactor Pool + 20 H2O + 20 ATP => Biomass + 20 ADP + 20 Phosphate